454154.0 (lanl/friendlyNets), a genome-scale metabolic model of Paraprevotella clara: subsystems with one or two reactions
The model file names no subsystems; reactions are grouped by the subsystem or pathway that their identifiers have in BiGG, VMH, KEGG or MetaCyc, so a group may be only a fragment of its pathway.

S-adenosyl-L-methionine cycle I
- S-Ribosylhomocysteine → Homocysteine + 4-5-dihydroxy-2-3-pentanedione in the cytosol. S-ribosylhomocysteine lyase (EC 4.4.1.21), encoded by WP_021980273.1.

superpathway of (Kdo)2-lipid A biosynthesis
- D-Arabinose5-phosphate ⇌ D-Ribulose5-phosphate in the cytosol. D-arabinose-5-phosphate aldose-ketose-isomerase (EC 5.3.1.13), encoded by WP_118145856.1.

2-deoxy-D-glucose 6-phosphate degradation
- 2-Deoxy-D-gluconate + NAD ⇌ 3-Dehydro-2-deoxy-D-gluconate + NADH + H+ in the cytosol. 2-deoxy-D-gluconate 3-dehydrogenase (EC 1.1.1.125), encoded by WP_039864973.1.

Inositol phosphate metabolism
- Inositol 1-phosphate + H2O → L-Inositol + Phosphate in the cytosol. 1D-myo-Inositol 1-phosphate phosphohydrolase (EC 3.1.3.25), encoded by WP_118147229.1.
- Inositol 4-phosphate + H2O → Phosphate + L-Inositol in the cytosol. 1D-myo-Inositol 4-phosphate phosphohydrolase (EC 3.1.3.25), encoded by WP_118147229.1.

Methane metabolism
- D-fructose-1,6-bisphosphate + H2O → D-fructose-6-phosphate + Phosphate in the cytosol. D-Fructose-1,6-bisphosphate 1-phosphohydrolase (EC 3.1.3.11), encoded by WP_021981224.1.
- D-fructose-1,6-bisphosphate ⇌ Glycerone-phosphate + Glyceraldehyde3-phosphate in the cytosol. D-fructose-1,6-bisphosphate D-glyceraldehyde-3-phosphate-lyase (glycerone-phosphate-forming) (EC 4.1.2.13), encoded by WP_008630200.1.

poly(ribitol phosphate) wall teichoic acid biosynthesis I (B. subtilis)
- UDP-N-acetyl-D-mannosamine + Undecaprenyl diphospho N-acetyl-glucosamine ⇌ N-Acetyl-beta-D-mannosaminyl-1,4-N-acetyl-D- glucosaminyldiphosphoundecaprenol + UDP in the cytosol. UDP-N-acetyl-D-mannosamine:N-acetyl-beta-D-glucosaminyldiphosphoundecaprenol beta-1,4-N-acetylmannosaminyltransferase (EC 2.4.1.187), encoded by WP_118147140.1 or WP_118146099.1 or WP_118147786.1.

Phosphonate and phosphinate metabolism
- Ciliatine + Pyruvate ⇌ L-Alanine + Phosphonoacetaldehyde in the cytosol. (2-Aminoethyl)phosphonate:pyruvate aminotransferase (EC 2.6.1.37), encoded by WP_118145612.1.
- Phosphonoacetaldehyde + H2O → Phosphate + H+ + Acetaldehyde in the cytosol. 2-Phosphonoacetaldehyde phosphonohydrolase (EC 3.11.1.1), encoded by WP_118145614.1.

L-lysine biosynthesis I
- L-Aspartate4-semialdehyde + Pyruvate → Dihydrodipicolinate + 2 H2O + H+ in the cytosol. L-Aspartate-4-semialdehyde hydro-lyase (adding pyruvate and cyclizing) (EC 4.2.1.52), encoded by WP_008619222.1.

Pyruvate metabolism
- Oxaloacetate + H+ → CO2 + Pyruvate in the cytosol. oxaloacetate carboxy-lyase (pyruvate-forming) (EC 1.1.1.38, 1.1.1.40, 4.1.1.112), encoded by WP_118147652.1 or WP_008618577.1.
- Acetyl-CoA + Formate → CoA + Pyruvate in the cytosol. Acetyl-CoA:formate C-acetyltransferase (EC 2.3.1.54), encoded by WP_118146356.1.

Lysine degradation
- L-Lysine ⇌ L-beta-Lysine in the cytosol. L-Lysine 2,3-aminomutase (EC 5.4.3.2), encoded by WP_118147465.1.
- 2-Oxo-6-aminocaproate → delta1-Piperideine-2-carboxylate + H2O + H+ in the cytosol. 6-Amino-2-oxohexanoate cyclation, no gene assigned.

Taurine and hypotaurine metabolism
- Phosphate + Acetyl-CoA ⇌ Acetylphosphate + CoA in the cytosol. acetyl-CoA:phosphate acetyltransferase (EC 2.3.1.8), encoded by WP_008616490.1.

Butanoate metabolism
- Butanal + NADH + H+ ⇌ n-Butanol + NAD in the cytosol. rxn02527 (EC 1.1.1.-), encoded by WP_118145631.1.
- Acetoacetate + ATP + CoA → Acetoacetyl-CoA + PPi + AMP + H+ in the cytosol. Acetoacetate:CoA ligase (AMP-forming) (EC 6.2.1.16), encoded by WP_008616794.1.

D-Glutamine and D-glutamate metabolism
- UDP-MurNAc + ATP + L-Alanine → UDP-N-acetylmuramoyl-L-alanine + ADP + Phosphate + H+ in the cytosol. UDP-N-acetylmuramate:L-alanine ligase (ADP-forming) (EC 6.3.2.8), encoded by WP_021980132.1.
- D-Glutamate + ATP + UDP-N-acetylmuramoyl-L-alanine → ADP + Phosphate + H+ + UDP-N-acetylmuramoyl-L-alanyl-D-glutamate in the cytosol. UDP-N-acetylmuramoyl-L-alanine:D-glutamate ligase(ADP-forming) (EC 6.3.2.9), encoded by WP_118147374.1.

Glutathione metabolism
- H2O + GSH → L-Glutamate + Cys-Gly in the cytosol. glutathione gamma-glutamylaminopeptidase (EC 2.3.2.2, 3.4.19.13), no gene assigned.
- Cys-Gly + H2O ⇌ Glycine + L-Cysteine in the cytosol. L-cysteinylglycine dipeptidase (EC 3.4.11.1, 3.4.11.2, 3.4.11.23), encoded by WP_118145700.1 or WP_118146754.1.

ATP biosynthesis
- ADP [cytosol] + Phosphate [cytosol] + 4 H+ [extracellular space] ⇌ H2O [cytosol] + ATP [cytosol] + 3 H+ [cytosol]. F(1)-ATPase (EC 3.6.3.14, 7.1.2.2), encoded by WP_118145518.1 or (WP_008622210.1 and WP_118145514.1 and WP_118145516.1).

Citrate cycle (TCA cycle)
- L-Malate ⇌ H2O + Fumarate in the cytosol. (S)-malate hydro-lyase (fumarate-forming) (EC 4.2.1.2), encoded by WP_021981155.1.
- CoA + 2-Oxoglutarate + 2 Oxidizedferredoxin → CO2 + H+ + Succinyl-CoA + 2 Reducedferredoxin in the cytosol. 2-oxoglutarate:ferredoxin oxidoreductase (decarboxylating) (EC 1.2.7.3), encoded by WP_008617252.1 or WP_008617255.1 or WP_008618138.1 or WP_021980818.1 or WP_118147757.1 or WP_021980818.1.

aerobic respiration I (cytochrome c)
- NADH + H+ + Ubiquinone-8 → NAD + Ubiquinol-8 in the cytosol. dihydronicotinamide adenine dinucleotide-coenzyme Q reductase (EC 1.6.5.2, 1.6.5.3, 1.6.5.9), encoded by WP_118147606.1.
- Succinate + Ubiquinone-8 ⇌ Fumarate + Ubiquinol-8 in the cytosol. fumarate reductase complex (i.e. FRD, involved in anaerobic respiration, repressed in aerobic respiration) (EC 1.3.5.1, 1.3.99.1), encoded by WP_008619073.1 or WP_021979857.1.

Glyoxylate and dicarboxylate metabolism
- 4-Hydroxy-2-oxoglutarate ⇌ Glyoxalate + Pyruvate in the cytosol. 4-hydroxy-2-oxoglutarate glyoxylate-lyase (pyruvate-forming) (EC 4.1.3.16, 4.1.3.42), encoded by WP_008622780.1 and WP_008622780.1.
- 2-Phosphoglycolate + H2O → Glycolate + Phosphate in the cytosol. 2-Phosphoglycolate phosphohydrolase (EC 3.1.3.18), encoded by WP_118147658.1 or WP_118147623.1.

Sulfur metabolism
- 3-phosphoadenylylsulfate + trdrd → Adenosine 3-5-bisphosphate + H+ + Sulfite + trdox in the cytosol. adenosine 3',5'-bisphosphate,sulfite:oxidized-thioredoxin oxidoreductase (3'-phosphoadenosine-5'-phosphosulfate -forming) (EC 1.8.4.8), encoded by WP_008621241.1.

phenylmercury acetate degradation
- Hg + NADP ⇌ NADPH + H+ + Hg2+ in the cytosol. Hg:NADP+ oxidoreductase (EC 1.16.1.1), encoded by WP_118146618.1.

Carotenoid biosynthesis
- 7,9,7',9'-Tetra-cis-lycopene ⇌ Lycopene in the cytosol. 7,9,7',9'-tetracis-lycopene cis-trans-isomerase (EC 5.2.1.-, 5.2.1.13), encoded by WP_021980468.1.

Benzoate degradation
- 4-Carboxymuconolactone + H+ → 3-oxoadipate-enol-lactone + CO2 in the cytosol. 4-Carboxymuconolactone carboxy-lyase (EC 4.1.1.44), encoded by WP_021980841.1.

beta-Alanine metabolism
- L-Aspartate + H+ → beta-Alanine + CO2 in the cytosol. L-aspartate 1-carboxy-lyase (beta-alanine-forming) (EC 4.1.1.11, 4.1.1.15), encoded by WP_008620938.1.
- ATP + beta-Alanine + Pantoate → PPi + AMP + 2 H+ + PAN in the cytosol. (R)-Pantoate:beta-alanine ligase (AMP-forming) (EC 6.3.2.1), encoded by WP_118146625.1.

long-chain fatty acid activation
- ocdca + ATP + CoA → PPi + AMP + H+ + strcoa in the cytosol. acyl-coenzyme A ligase (EC 6.2.1.3), encoded by WP_008616794.1.
- Myristic acid + ATP + CoA → Myristoyl-CoA + PPi + AMP + H+ in the cytosol. acyl-coenzyme A ligase (EC 6.2.1.3), encoded by WP_008616794.1.

D-Alanine metabolism
- ATP + 2 D-Alanine → ADP + Phosphate + H+ + Ala-Ala in the cytosol. D-AlanineD-Alanine ligase (ADP-forming) (EC 6.3.2.4), encoded by WP_118147456.1.

Glycerolipid metabolism
- NAD + Glycerol ⇌ NADH + H+ + D-Glyceraldehyde in the cytosol. Glycerol:NAD+ oxidoreductase (EC 1.1.1.-, 1.1.1.1, 1.1.1.21), encoded by WP_118147870.1.
- H2O + NAD + D-Glyceraldehyde → NADH + 2 H+ + Glycerate in the cytosol. D-Glyceraldehyde:NAD+ oxidoreductase (EC 1.2.1.3), no gene assigned.

trehalose biosynthesis I
- UDP-glucose + D-glucose-6-phosphate ⇌ UDP + Trehalose 6-phosphate in the cytosol. UDPglucose:D-glucose-6-phosphate 1-alpha-D-glucosyltransferase (EC 2.4.1.15), encoded by WP_118146316.1.

Aminobenzoate degradation
- 4-Nitrophenyl phosphate + H2O → PNP + Phosphate in the cytosol. 4-Nitrophenyl phosphate phosphohydrolase (EC 3.1.3.1, 3.1.3.2, 3.1.3.41), encoded by WP_008629039.1 or WP_118147704.1.

9-decynoate biosynthesis
- ATP + Decanoate + ACP → PPi + AMP + H+ + Decanoyl-ACP in the cytosol. acyl-[acyl-carrier-protein] synthetase  (n-C10:0) (EC 6.2.1.20), encoded by WP_118145724.1 or WP_021979430.1.

pentose phosphate pathway (oxidative branch) I
- NADP + D-glucose-6-phosphate ⇌ NADPH + H+ + 6-phospho-D-glucono-1-5-lactone in the cytosol. D-glucose-6-phosphate:NADP+ 1-oxidoreductase (EC 1.1.1.363, 1.1.1.49), encoded by WP_118146009.1.

thiamine diphosphate biosynthesis I (E. coli)
- (2R,5Z)-4-methyl-5-[2-(phosphonatooxy)ethylidene]-2,5-dihydro-1,3-thiazole-2-carboxylate + 2 H+ + 4-Amino-2-methyl-5-diphosphomethylpyrimidine → CO2 + PPi + Thiamine phosphate in the cytosol. thiamin phosphate synthase (EC 2.5.1.3), encoded by WP_118146278.1.

biotin biosynthesis II
- L-Lysine + 8-Amino-7-oxononanoate ⇌ Allysine + 7-8-Diaminononanoate in the cytosol. L-lysine:8-amino-7-oxononanoate aminotransferase (EC 2.6.1.105), encoded by WP_118147073.1.

thiazole biosynthesis I (facultative anaerobic bacteria)
- NADPH + S-Adenosyl-L-methionine + L-Tyrosine ⇌ p-Cresol + Iminoglycine + NADP + L-Methionine + 5'-Deoxyadenosine in the cytosol. rxn42709_c0 (EC 4.1.99.19), encoded by WP_118146810.1.

methylerythritol phosphate pathway I
- Oxidized-flavodoxins + H2O + 1-Hydroxy-2-methyl-2-butenyl 4-diphosphate ⇌ Reduced-flavodoxins + 2 H+ + 2-C-methyl-D-erythritol2-4-cyclodiphosphate in the cytosol. rxn43581_c0 (EC 1.17.7.3), encoded by WP_118147343.1.

superpathway of fucose and rhamnose degradation
- 6-deoxy-alpha-L-galactopyranose ⇌ 6-deoxy-beta-L-galactopyranose in the cytosol. RXN0-5298 (EC 5.1.3.-, 5.1.3.29), encoded by WP_118147722.1.

Nitrogen metabolism
- Carbamate + 2 H+ → CO2 + NH3 in the cytosol. carbamate hydro-lyase (EC 3.5.1.110, 4.2.1.104), no gene assigned.

Tryptophan metabolism
- 2-Amino-3-carboxymuconate semialdehyde → H2O + Quinolinate in the cytosol. rxn02989, no gene assigned.

L-lysine degradation VII
- H2O2 + 2-Oxo-6-aminocaproate → 5-Aminopentanoate + H2O + CO2 in the cytosol. RXN-8243, no gene assigned.

Lipid A-core biosynthesis (E. coli K-12)
- kdo2-lipid a + ADP-L-glycero-D-manno-heptose + 3 H+ → heptosyl-kdo2-lipidA + ADP in the cytosol. heptosyltransferase I (LPS core synthesis) (EC 2.4.-.-), no gene assigned.
- ADP-L-glycero-D-manno-heptose + heptosyl-kdo2-lipidA → ADP + heptosyl-heptosyl-kdo2-lipidA in the cytosol. heptosyltransferase II (LPS core synthesis) (EC 2.-.-.-), no gene assigned.

rubber biosynthesis
- Isopentenyldiphosphate + Farnesyldiphosphate → trans,trans,cis-Geranylgeranyl diphosphate + PPi + H+ in the cytosol. Farnesyl diphosphate:Isopentenyl diphosphate farnesyl cistransferase (EC 2.5.1.-), no gene assigned.

pyridoxal 5'-phosphate biosynthesis II
- L-Glutamine + ribose-5-phosphate + Glyceraldehyde3-phosphate → 3 H2O + Phosphate + Pyridoxal phosphate + L-Glutamate + H+ in the cytosol. pyridoxal 5'-phosphate synthase (glutamine hydrolyzing) (EC 4.3.3.6), no gene assigned.

mixed acid fermentation
- Phosphate + Oxaloacetate → Phosphoenolpyruvate + H2CO3 in the cytosol. phosphate:oxaloacetate carboxy-lyase (phosphorylating) (EC 4.1.1.31), no gene assigned.

L-methionine biosynthesis I
- Dehydroalanine → 2-iminiopropanoate in the cytosol. rxn41492_c0, no gene assigned.
- H2O + 2-iminiopropanoate → NH3 + Pyruvate in the cytosol. rxn44493_c0, no gene assigned.

L-cysteine degradation II
- L-Cysteine → H+ + H2S + Dehydroalanine in the cytosol. rxn47875_c0, no gene assigned.